# Cationic antimicrobial peptide (CAMP) resistance - Enterobacter sp. PGRG2
KEGG pathway enj01503
Organism: Enterobacter sp. PGRG2 (Prokaryotes > Bacteria > Enterobacteria > Enterobacter)
Genes are placed on KEGG's reference pathway by orthology. The organism may not use every step.
Class: Human Diseases > Drug resistance: antimicrobial

Cationic antimicrobial peptides (CAMPs) play an important role in host defense against microbial infection and are key components of the innate immune response. These are found among all classes of life ranging from prokaryotes to humans. In addition to the natural peptides, thousands of synthetic variants have been produced. CAMPs weaken the integrity of the bacterial inner and outer membranes and subsequently kill bacterial cells. On the other hand, bacteria have developed a number of mechanisms against CAMPs. These resistance mechanisms include decreased affinity to CAMPs by substitution of anionic cell surface constituents with cationic molecules; biosynthesis and crosslinking of cell envelope components; external trapping mechanisms that bind or neutralize the CAMPs by direct secretion of proteins, or the release of CAMPs binding molecules from the host cell surface; membrane efflux pumps; and production of peptidases.

## Interactions and regulation (reference wiring, genes placed by orthology)
- C18G peptide activates phoQ.
- phoQ activates phoP.
- pmrB activates pmrA.
- pmrA induces expression of eptA.
- sapA binds sapB.
- cpxA activates cpxR.
- cpxR induces expression of amiC/amiB/amiA, QRD42_13065 [ldtA_B_C_E], degP, dsbA, ppiA and marA.
- marA induces expression of acrA, acrB and tolC.
- sapD binds sapB.
- sapF binds sapC.
- acrA binds acrB.
- The complex of acrA + acrB binds tolC.
- lpxA activates KDO2-lipid A.

## Genes
- phoQ (QRD42_13140): (GenBank) two-component system sensor histidine kinase PhoQ [K07637; EC 2.7.13.3]
- phoP (QRD42_13145): (GenBank) two-component system response regulator PhoP [K07660]
- eptB (QRD42_05790): (GenBank) kdo(2)-lipid A phosphoethanolamine 7''-transferase [K12975; EC 2.7.8.42]
- pmrB (QRD42_11505): (GenBank) two-component system sensor histidine kinase PmrB [K07643; EC 2.7.13.3]
- pmrA (QRD42_11510): (GenBank) two-component system response regulator PmrA [K07771]
- eptA (QRD42_11515): (GenBank) phosphoethanolamine transferase EptA [K03760; EC 2.7.8.43]
- sapA (QRD42_15295): (GenBank) ABC transporter substrate-binding protein SapA [K19226]
- sapB (QRD42_15300): (GenBank) putrescine export ABC transporter permease SapB [K19227]
- sapC (QRD42_15305): (GenBank) putrescine export ABC transporter permease SapC [K19228]
- sapD (QRD42_15310): (GenBank) putrescine export ABC transporter ATP-binding protein SapD [K19229]
- sapF (QRD42_15315): (GenBank) putrescine export ABC transporter ATP-binding protein SapF [K19230]
- cpxA (QRD42_05330): (GenBank) envelope stress sensor histidine kinase CpxA [K07640; EC 2.7.13.3]
- cpxR (QRD42_05335): (GenBank) envelope stress response regulator transcription factor CpxR [K07662]
- amiC (QRD42_00795): (GenBank) N-acetylmuramoyl-L-alanine amidase AmiC [K01448; EC 3.5.1.28]
- amiB (QRD42_06890): (GenBank) N-acetylmuramoyl-L-alanine amidase AmiB [K01448; EC 3.5.1.28]
- amiA (QRD42_10205): (GenBank) N-acetylmuramoyl-L-alanine amidase AmiA [K01448; EC 3.5.1.28]
- QRD42_13065: L,D-transpeptidase family protein [K19236]
- degP (QRD42_08700): (GenBank) serine endoprotease DegP [K04771; EC 3.4.21.107]
- dsbA (QRD42_05005): (GenBank) thiol:disulfide interchange protein DsbA [K03673; EC 1.8.4.15]
- ppiA (QRD42_03385): (GenBank) peptidylprolyl isomerase A [K03767; EC 5.2.1.8]
- marA (QRD42_14390): (GenBank) MDR efflux pump AcrAB transcriptional activator MarA [K13632]
- acrA (QRD42_09815): (GenBank) multidrug efflux RND transporter periplasmic adaptor subunit AcrA [K03585]
- acrB (QRD42_09810): (GenBank) multidrug efflux RND transporter permease subunit AcrB [K18138]
- tolC (QRD42_01780): (GenBank) outer membrane channel protein TolC [K12340]
- lpxA (QRD42_08795): (GenBank) acyl-ACP--UDP-N-acetylglucosamine O-acyltransferase [K00677; EC 2.3.1.129]
